Metabolic pathways - Phalacrocorax carbo (great cormorant) (part 8 of 11)
KEGG pathway pcao01100
Organism: Phalacrocorax carbo (great cormorant) (Eukaryotes > Animals > Birds > other Neoaves)
The steps and any description are KEGG's general ones. This genome's genes are matched to them by orthology.

Further reactions
* FAD <=> FMN. FAD + H2O <=> AMP + FMN (R00160, EC 3.6.1.9). Catalysed by ectonucleotide pyrophosphatase/phosphodiesterase family member 1/3: ENPP3, ENPP1.
* Thiamin diphosphate <=> Thiamin monophosphate. Thiamin diphosphate + H2O <=> Thiamin monophosphate + Orthophosphate (R00615, EC 3.6.1.15). Catalysed by nucleoside-triphosphatase: NTPCR.
* Thiamin diphosphate <=> Thiamin triphosphate. Thiamin diphosphate + ADP <=> Thiamin triphosphate + AMP (R11319, EC 2.7.4.3). Catalysed by adenylate kinase: AK2, AK4, AK5, AK8, AK7.
* 1-Phosphatidyl-D-myo-inositol <=> Inositol 1-phosphate. 1-Phosphatidyl-D-myo-inositol + H2O <=> Inositol 1-phosphate + 1,2-Diacyl-sn-glycerol (R03332, EC 3.1.4.11). Catalysed by phosphatidylinositol phospholipase C, gamma-1: PLCG1; phosphatidylinositol phospholipase C, delta: PLCD4, PLCD1; phosphatidylinositol phospholipase C, beta: PLCB2, PLCB4, PLCB1; phosphatidylinositol phospholipase C, gamma-2: PLCG2; phosphatidylinositol phospholipase C, zeta: PLCZ1; phosphatidylinositol phospholipase C, eta: PLCH1.
* Inositol 1-phosphate <=> myo-Inositol. Inositol 1-phosphate + H2O <=> myo-Inositol + Orthophosphate (R01185, EC 3.1.3.25). Catalysed by myo-inositol-1(or 4)-monophosphatase: IMPA1, IMPA2.
* 1-Phosphatidyl-D-myo-inositol <=> 1-Phosphatidyl-1D-myo-inositol 3-phosphate. ATP + 1-Phosphatidyl-D-myo-inositol <=> ADP + 1-Phosphatidyl-1D-myo-inositol 3-phosphate (R03362, EC 2.7.1.137, 2.7.1.154). Catalysed by phosphatidylinositol 3-kinase: PIK3C3 (104044619); phosphatidylinositol-4-phosphate 3-kinase: PIK3C2A (104044468), PIK3C2G (104046205).
* 1-Phosphatidyl-D-myo-inositol <=> 1-Phosphatidyl-1D-myo-inositol 3-phosphate. 1-Phosphatidyl-1D-myo-inositol 3-phosphate + H2O <=> 1-Phosphatidyl-D-myo-inositol + Orthophosphate (R03363, EC 3.1.3.64, 3.1.3.67). Catalysed by myotubularin: MTM1 (104049398); phosphatidylinositol-3,4,5-trisphosphate 3-phosphatase and dual-specificity protein phosphatase PTEN: PTEN (104040451).
* 1-Phosphatidyl-D-myo-inositol <=> 1-Phosphatidyl-1D-myo-inositol 4-phosphate. 1-Phosphatidyl-1D-myo-inositol 4-phosphate + H2O <=> 1-Phosphatidyl-D-myo-inositol + Orthophosphate (R11680, EC 3.1.3.-). Catalysed by phosphatidylinositol 4-phosphatase: SACM1L (104042939); phosphatidylinositol 4-phosphatase: INPP5F (104050165).
* 1-Phosphatidyl-1D-myo-inositol 4-phosphate <=> 1-Phosphatidyl-D-myo-inositol 4,5-bisphosphate. 1-Phosphatidyl-D-myo-inositol 4,5-bisphosphate + H2O <=> 1-Phosphatidyl-1D-myo-inositol 4-phosphate + Orthophosphate (R04404, EC 3.1.3.36). Catalysed by inositol polyphosphate 5-phosphatase INPP5B/F: OCRL (104039859), INPP5B (104041541); inositol polyphosphate 5-phosphatase INPP5E: INPP5E (104043856); synaptojanin: SYNJ2 (104047093).
* 1-Phosphatidyl-1D-myo-inositol 4-phosphate <=> 1-Phosphatidyl-1D-myo-inositol 3,4-bisphosphate. ATP + 1-Phosphatidyl-1D-myo-inositol 4-phosphate <=> ADP + 1-Phosphatidyl-1D-myo-inositol 3,4-bisphosphate (R05795, EC 2.7.1.154). Catalysed by phosphatidylinositol-4-phosphate 3-kinase: PIK3C2A, PIK3C2G.
* 1-Phosphatidyl-1D-myo-inositol 3,4-bisphosphate <=> 1-Phosphatidyl-1D-myo-inositol 3-phosphate. 1-Phosphatidyl-1D-myo-inositol 3,4-bisphosphate + H2O <=> 1-Phosphatidyl-1D-myo-inositol 3-phosphate + Orthophosphate (R07299, EC 3.1.3.66). Catalysed by inositol polyphosphate-4-phosphatase: INPP4A, INPP4B.
* (GlcN)1 (Ino-P)1 <=> 6-(alpha-D-glucosaminyl)-1D-myo-inositol. G00144 + H2O <=> 6-(alpha-D-glucosaminyl)-1D-myo-inositol + Phosphatidate (R06623, EC 3.1.4.50). Catalysed by glycosylphosphatidylinositol phospholipase D: GPLD1 (104041515).
* (GlcN)1 (Ino(acyl)-P)1 (Man)3 (EtN)1 (P)1 <=> (GlcN)1 (Ino(acyl)-P)1 (Man)4 (EtN)1 (P)1. Dolichyl phosphate D-mannose + G00149 <=> Dolichyl phosphate + G00140 (R07129, EC 2.4.1.-). Catalysed by GPI mannosyltransferase 4: PIGZ (104053256).
* (GlcN)1 (Ino(acyl)-P)1 (Man)4 (EtN)1 (P)1 <=> (GlcN)1 (Ino(acyl)-P)1 (Man)4 (EtN)2 (P)2. Phosphatidylethanolamine + G00140 <=> 1,2-Diacyl-sn-glycerol + G00141 (R05923, EC 2.7.-.-). Catalysed by GPI ethanolamine phosphate transferase 2/3 subunit F: PIGF; GPI ethanolamine phosphate transferase 3 subunit O: PIGO.
* (GlcN)1 (Ino(acyl)-P)1 (Man)4 (EtN)2 (P)2 <=> (GlcN)1 (Ino(acyl)-P)1 (Man)4 (EtN)3 (P)3. Phosphatidylethanolamine + G00141 <=> 1,2-Diacyl-sn-glycerol + G00151 (R05924, EC 2.7.-.-). Catalysed by GPI ethanolamine phosphate transferase 2/3 subunit F: PIGF; ethanolamine phosphate transferase 2 subunit G: PIGG.
* 2-Polyprenyl-6-methoxyphenol <=> 2-Polyprenyl-6-methoxy-1,4-benzoquinone. 2-Polyprenyl-6-methoxyphenol + Oxygen <=> 2-Polyprenyl-6-methoxy-1,4-benzoquinone + H2O (R08773, EC 1.14.13.-). Catalysed by 4-hydroxy-3-polyprenylbenzoate 5-hydroxylase / 2-methoxy-6-polyprenylphenol 4-hydroxylase: COQ6.
* 2-Polyprenyl-6-methoxy-1,4-benzoquinone <=> 2-Polyprenyl-3-methyl-6-methoxy-1,4-benzoquinone. 2-Polyprenyl-6-methoxy-1,4-benzoquinone + S-Adenosyl-L-methionine <=> 2-Polyprenyl-3-methyl-6-methoxy-1,4-benzoquinone + S-Adenosyl-L-homocysteine (R08774). Catalysed by 2-methoxy-6-polyprenyl-1,4-benzoquinol methylase: COQ5.
* UDP-glucose <=> D-Glucose 1-phosphate. UDP-glucose + H2O <=> UMP + D-Glucose 1-phosphate (R00287, EC 3.6.1.9). Catalysed by ectonucleotide pyrophosphatase/phosphodiesterase family member 1/3: ENPP3, ENPP1.
* Sucrose <=> D-Glucose + D-Fructose. Sucrose + H2O <=> D-Fructose + D-Glucose (R00801, EC 3.2.1.20). Catalysed by alpha-glucosidase: 104045339; lysosomal alpha-glucosidase: GAA (104045677); neutral alpha-glucosidase C: GANC (104052315).
* D-Glucose 1-phosphate <=> alpha-D-Glucose 1,6-bisphosphate. 3-Phospho-D-glyceroyl phosphate + D-Glucose 1-phosphate <=> 3-Phospho-D-glycerate + alpha-D-Glucose 1,6-bisphosphate (R01660, EC 2.7.1.106). Catalysed by glucose-1,6-bisphosphate synthase: PGM2L1 (104041530).
* Cellobiose <=> D-Glucose. Cellobiose + H2O <=> 2 D-Glucose (R00306, EC 3.2.1.21). Catalysed by beta-glucosidase: 104045513.
* Cellodextrin <=> Cellobiose. Cellodextrin + (n-2) H2O <=> (n-2) D-Glucose + Cellobiose (R02887, EC 3.2.1.21). Catalysed by beta-glucosidase: 104045513.
* beta-D-Glucoside <=> D-Glucose. beta-D-Glucoside + H2O <=> D-Glucose + ROH (R03527, EC 3.2.1.21). Catalysed by beta-glucosidase: 104045513.
* UDP-glucuronate <=> D-Glucuronate. UDP-glucuronate + H2O <=> UDP + D-Glucuronate (R08615, EC 2.4.1.17). Catalysed by glucuronosyltransferase: 104045282, 104050618, 104053578.
* D-Glucuronolactone <=> D-Glucarate. D-Glucuronolactone + NAD+ + 2 H2O <=> D-Glucarate + NADH + H+ (R02957, EC 1.2.1.3). Catalysed by aldehyde dehydrogenase (NAD+): ALDH3A2, ALDH2; aldehyde dehydrogenase family 9 member A1: ALDH9A1; aldehyde dehydrogenase family 7 member A1: ALDH7A1.
* L-Arabitol <=> L-Arabinose. L-Arabitol + NAD+ <=> L-Arabinose + NADH + H+ (R01758, EC 1.1.1.21). Catalysed by aldehyde reductase: 104041977, AKR1B1 (104044052), 104044053, 104047492, 104048169.
* L-Arabitol <=> L-Arabinose. L-Arabitol + NADP+ <=> L-Arabinose + NADPH + H+ (R01759, EC 1.1.1.21). Catalysed by aldehyde reductase: 104041977, AKR1B1, 104044053, 104047492, 104048169.
* (GlcNAc)3 (Man)3 (Asn)1 <=> (GlcNAc)3 (LFuc)1 (Man)3 (Asn)1. GDP-L-fucose + G00014 <=> GDP + G10770 (R09319, EC 2.4.1.68). Catalysed by glycoprotein 6-alpha-L-fucosyltransferase: FUT8.
* (Gal)1 (GlcNAc)3 (LFuc)1 (Man)3 (Asn)1 <=> (Gal)1 (GlcNAc)2 (LFuc)1 (Man)3 (Asn)1. G13057 + H2O <=> N-Acetyl-D-glucosamine + G13058 (R09323, EC 3.2.1.52). Catalysed by hexosaminidase: HEXD (104039741).
* Indole-3-acetaldehyde <=> Indole-3-acetate. Indole-3-acetaldehyde + NAD+ + H2O <=> Indole-3-acetate + NADH + H+ (R02678, EC 1.2.1.3). Catalysed by aldehyde dehydrogenase (NAD+): ALDH3A2, ALDH2; aldehyde dehydrogenase family 9 member A1: ALDH9A1; aldehyde dehydrogenase family 7 member A1: ALDH7A1.
* L-Tryptophan <=> Indolepyruvate. L-Tryptophan + H2O + Oxygen <=> Indolepyruvate + Ammonia + Hydrogen peroxide (R00677, EC 1.4.3.2). Catalysed by L-amino-acid oxidase: 104047030.
* L-Formylkynurenine <=> Formylanthranilate. L-Formylkynurenine + H2O <=> Formylanthranilate + L-Alanine (R03936, EC 3.7.1.3). Catalysed by kynureninase: KYNU.
* Anthranilate <=> L-Kynurenine. L-Kynurenine + H2O <=> Anthranilate + L-Alanine (R00987, EC 3.7.1.3). Catalysed by kynureninase: KYNU.
* L-Kynurenine <=> 4-(2-Aminophenyl)-2,4-dioxobutanoate. L-Kynurenine + 2-Oxoglutarate <=> 4-(2-Aminophenyl)-2,4-dioxobutanoate + L-Glutamate (R01956, EC 2.6.1.7). Catalysed by kynurenine---oxoglutarate transaminase / cysteine-S-conjugate beta-lyase / glutamine---phenylpyruvate transaminase: CCBL1, KYAT3; kynurenine/2-aminoadipate aminotransferase: AADAT.
* 3-Hydroxyanthranilate <=> Cinnavalininate. 2 3-Hydroxyanthranilate + 4 Oxygen <=> Cinnavalininate + 2 Superoxide + 2 Hydrogen peroxide + 2 H+ (R02670, EC 1.11.1.6). Catalysed by catalase: CAT.
* 1-Methylnicotinamide <=> N1-Methyl-4-pyridone-5-carboxamide. 1-Methylnicotinamide + Oxygen + H2O <=> N1-Methyl-4-pyridone-5-carboxamide + Hydrogen peroxide + H+ (R04085, EC 1.2.3.1). Catalysed by aldehyde oxidase: AOX1.
* 1-Methylnicotinamide <=> N1-Methyl-2-pyridone-5-carboxamide. 1-Methylnicotinamide + Oxygen + H2O <=> N1-Methyl-2-pyridone-5-carboxamide + Hydrogen peroxide + H+ (R08408, EC 1.2.3.1). Catalysed by aldehyde oxidase: AOX1.
* Nicotinate D-ribonucleotide <=> Deamino-NAD+. Deamino-NAD+ + H2O <=> AMP + Nicotinate D-ribonucleotide (R03004, EC 3.6.1.22, 3.6.1.9). Catalysed by ectonucleotide pyrophosphatase/phosphodiesterase family member 1/3: ENPP3, ENPP1; NAD+ diphosphatase: NUDT13 (104048156), NUDT12 (104050939).
* Nicotinate D-ribonucleotide <=> Nicotinate D-ribonucleoside. Nicotinate D-ribonucleotide + H2O <=> Nicotinate D-ribonucleoside + Orthophosphate (R03346, EC 3.1.3.5). Catalysed by 5'-nucleotidase: NT5M, NT5C1A, NT5C2, 104049227, NT5C1B, NT5C; 5'-nucleotidase: NT5E.
* Nicotinate D-ribonucleoside <=> Nicotinate. Nicotinate D-ribonucleoside + Orthophosphate <=> Nicotinate + alpha-D-Ribose 1-phosphate + H+ (R02295, EC 2.4.2.1). Catalysed by purine-nucleoside phosphorylase: PNP.
* Nicotinate D-ribonucleotide <=> Nicotinate D-ribonucleoside. Nicotinate D-ribonucleotide + ADP <=> Nicotinate D-ribonucleoside + ATP (R03347, EC 2.7.1.173). Catalysed by nicotinamide/nicotinate riboside kinase: NMRK1 (104039974), 104040350, NMRK2 (104041934).
* NAD+ <=> Nicotinamide. NAD+ + H2O <=> Nicotinamide + ADP-ribose (R00102, EC 3.2.2.6). Catalysed by ADP-ribosyl cyclase 1: CD38 (104051866); ADP-ribosyl cyclase 2: BST1 (104040776); NAD(+) hydrolase SARM1: SARM1 (104049002).
* NAD+ <=> NADP+. ATP + NAD+ <=> ADP + NADP+ (R00104, EC 2.7.1.23). Catalysed by NAD+ kinase: NADK2 (104039735), NADK (104051843).
* NAD+ <=> Nicotinamide. NAD+ + Histone N6-acetyl-L-lysine + H2O <=> Nicotinamide + Histone-L-lysine + O-Acetyl-ADP-ribose + H+ (R10633, EC 2.3.1.286). Catalysed by NAD-dependent protein deacetylase sirtuin 1: SIRT1 (104053406); NAD-dependent protein deacetylase sirtuin 3: SIRT3 (104047924); NAD-dependent protein deacetylase/lipoamidase sirtuin 4: SIRT4 (104051733); NAD-dependent protein deacetylase sirtuin 5: SIRT5 (104039694); NAD-dependent protein deacetylase sirtuin 6: SIRT6 (104043783); NAD-dependent protein deacetylase sirtuin 7: SIRT7 (104044887).
* NAD+ <=> Nicotinamide. NAD+ + Protein N6-acetyl-L-lysine + H2O <=> Nicotinamide + Protein lysine + O-Acetyl-ADP-ribose + H+ (R10634, EC 2.3.1.286). Catalysed by NAD-dependent protein deacetylase sirtuin 1: SIRT1; NAD-dependent protein deacetylase sirtuin 3: SIRT3; NAD-dependent protein deacetylase/lipoamidase sirtuin 4: SIRT4; NAD-dependent protein deacetylase sirtuin 5: SIRT5; NAD-dependent protein deacetylase sirtuin 6: SIRT6; NAD-dependent protein deacetylase sirtuin 7: SIRT7.
* NAD+ <=> NADP+. NADPH + NAD+ + H+ <=> NADP+ + NADH + H+ (R13176, EC 7.1.1.1). Catalysed by proton-translocating NAD(P)+ transhydrogenase: NNT (104039352).
* dGDP <=> dGTP. dGTP + Pyruvate <=> dGDP + Phosphoenolpyruvate (R01858, EC 2.7.1.40). Catalysed by pyruvate kinase: PKM.
* dGDP <=> dGMP. ATP + dGMP <=> ADP + dGDP (R02090, EC 2.7.4.8). Catalysed by guanylate kinase: GUK1.
* dCDP <=> dCMP. ATP + dCMP <=> ADP + dCDP (R01665, EC 2.7.4.14). Catalysed by UMP-CMP kinase: CMPK1; UMP-CMP kinase 2, mitochondrial: CMPK2.
* Links Enzyme N6-(lipoyl)lysine + 4-Methyl-2-oxopentanoate and [Dihydrolipoyllysine-residue (2-methylpropanoyl)transferase] S-(3-methylbutanoyl)dihydrolipoyllysine. 4-Methyl-2-oxopentanoate + Enzyme N6-(lipoyl)lysine <=> [Dihydrolipoyllysine-residue (2-methylpropanoyl)transferase] S-(3-methylbutanoyl)dihydrolipoyllysine + CO2 (R01702, EC 1.2.4.4). Catalysed by 2-oxoisovalerate dehydrogenase E1 component subunit beta: BCKDHB.
* L-Arginine <=> N(omega)-Hydroxyarginine. L-Arginine + Oxygen + NADPH + H+ <=> N(omega)-Hydroxyarginine + NADP+ + H2O (R00558, EC 1.14.13.39). Catalysed by nitric-oxide synthase, brain: NOS1 (104047115); nitric-oxide synthase, inducible: NOS2 (104050690).
* N(omega)-Hydroxyarginine <=> Nitric oxide. NADPH + 2 N(omega)-Hydroxyarginine + 2 Oxygen + H+ <=> NADP+ + 2 Nitric oxide + 2 L-Citrulline + 2 H2O (R00111, EC 1.14.13.39). Catalysed by nitric-oxide synthase, brain: NOS1; nitric-oxide synthase, inducible: NOS2.
* 4-Guanidinobutanoate <=> 4-Aminobutanoate. L-Arginine + 4-Aminobutanoate <=> L-Ornithine + 4-Guanidinobutanoate (R01989, EC 2.1.4.1). Catalysed by glycine amidinotransferase: GATM.
* 4-Aminobutanoate <=> Homocarnosine. Homocarnosine + H2O <=> 4-Aminobutanoate + L-Histidine (R01992, EC 3.4.13.18, 3.4.13.20). Catalysed by beta-Ala-His dipeptidase: CNDP1; cytosolic nonspecific dipeptidase: CNDP2.
* D-Arginine <=> 5-Guanidino-2-oxopentanoate. D-Arginine + H2O + Oxygen <=> 5-Guanidino-2-oxopentanoate + Ammonia + Hydrogen peroxide (R02923, EC 1.4.3.3). Catalysed by D-amino-acid oxidase: DAO.
* L-Citrulline <=> L-Arginine. 2 L-Arginine + 4 Oxygen + 3 NADPH + 3 H+ <=> 2 Nitric oxide + 2 L-Citrulline + 3 NADP+ + 4 H2O (R00557, EC 1.14.13.39). Catalysed by nitric-oxide synthase, brain: NOS1; nitric-oxide synthase, inducible: NOS2.
* Pyridoxamine phosphate <=> Pyridoxamine. ATP + Pyridoxamine <=> ADP + Pyridoxamine phosphate (R02493, EC 2.7.1.35). Catalysed by pyridoxine kinase: PDXK.
* Pyridoxamine phosphate <=> Pyridoxamine. Pyridoxamine + Orthophosphate <=> Pyridoxamine phosphate + H2O (R02494, EC 3.1.3.74). Catalysed by pyridoxal phosphate phosphatase PHOSPHO2: PHOSPHO2.
* D-Gluconic acid <=> D-Glucono-1,5-lactone. D-Glucono-1,5-lactone + H2O <=> D-Gluconic acid (R01519, EC 3.1.1.17). Catalysed by gluconolactonase: 104040319, 104052092.
* D-Gluconic acid <=> 6-Phospho-D-gluconate. ATP + D-Gluconic acid <=> ADP + 6-Phospho-D-gluconate (R01737, EC 2.7.1.12). Catalysed by gluconokinase: IDNK (104044386).
* Tryptamine <=> Indole-3-acetaldehyde. Tryptamine + H2O + Oxygen <=> Indole-3-acetaldehyde + Ammonia + Hydrogen peroxide (R02173, EC 1.4.3.4). Catalysed by monoamine oxidase: 104041217, 104041218.
* Pregnenolone <=> 3beta-Hydroxypregn-5-en-20-one sulfate. Pregnenolone + 3'-Phosphoadenylyl sulfate <=> 3beta-Hydroxypregn-5-en-20-one sulfate + Adenosine 3',5'-bisphosphate (R08978, EC 2.8.2.2). Catalysed by alcohol sulfotransferase: 104044917.
* 11beta-Hydroxyandrost-4-ene-3,17-dione <=> Adrenosterone. 11beta-Hydroxyandrost-4-ene-3,17-dione + NADP+ <=> Adrenosterone + NADPH + H+ (R04758, EC 1.1.1.146). Catalysed by corticosteroid 11-beta-dehydrogenase isozyme 1: HSD11B1, 104047629, HSD11B1L.
* Androstenedione <=> 5alpha-Androstane-3,17-dione. 5alpha-Androstane-3,17-dione + NADP+ <=> Androstenedione + NADPH + H+ (R10242, EC 1.3.1.22). Catalysed by 3-oxo-5-alpha-steroid 4-dehydrogenase 1: SRD5A1; 3-oxo-5-alpha-steroid 4-dehydrogenase 2: SRD5A2.
* 5alpha-Androstane-3,17-dione <=> Dihydrotestosterone. 5alpha-Androstane-3,17-dione + NADPH + H+ <=> Dihydrotestosterone + NADP+ (R13220, EC 1.1.1.64). Catalysed by testosterone 17beta-dehydrogenase (NADP+): HSD17B3.
* Androsterone <=> 5alpha-Androstane-3,17-dione. Androsterone + NAD+ <=> 5alpha-Androstane-3,17-dione + NADH + H+ (R02476, EC 1.1.1.-). Catalysed by retinol dehydrogenase / 3alpha-hydroxysteroid dehydrogenase: DHRS9.
* Androsterone <=> Androsterone glucuronide. Androsterone + UDP-glucuronate <=> Androsterone glucuronide + UDP (R02478, EC 2.4.1.17). Catalysed by glucuronosyltransferase: 104045282, 104050618, 104053578.
* Progesterone <=> 5beta-Pregnane-3,20-dione. 5beta-Pregnane-3,20-dione + Acceptor <=> Progesterone + Reduced acceptor (R02215, EC 1.3.99.6). Catalysed by 3-oxo-5-beta-steroid 4-dehydrogenase: AKR1D1.
* Progesterone <=> 5beta-Pregnane-3,20-dione. Progesterone + NADPH + H+ <=> 5beta-Pregnane-3,20-dione + NADP+ (R02219, EC 1.3.1.3). Catalysed by 3-oxo-5-beta-steroid 4-dehydrogenase: AKR1D1.
* Dehydroepiandrosterone <=> Dehydroepiandrosterone sulfate. 3'-Phosphoadenylyl sulfate + Dehydroepiandrosterone <=> Adenosine 3',5'-bisphosphate + Dehydroepiandrosterone sulfate (R03405, EC 2.8.2.2). Catalysed by alcohol sulfotransferase: 104044917.
* Estrone <=> Estradiol-17beta. Estradiol-17beta + NAD+ <=> Estrone + NADH + H+ (R02352, EC 1.1.1.62). Catalysed by 17beta-estradiol 17-dehydrogenase / 3alpha(17beta)-hydroxysteroid dehydrogenase (NAD+): HSD17B2; 17beta-estradiol 17-dehydrogenase / 3beta-hydroxysteroid 3-dehydrogenase: HSD17B7.
* Estradiol-17beta <=> 19-Oxotestosterone. 19-Oxotestosterone + Oxygen + [Reduced NADPH---hemoprotein reductase] <=> Estradiol-17beta + Formate + [Oxidized NADPH---hemoprotein reductase] + H2O (R03087, EC 1.14.14.14). Catalysed by aromatase: 104042374.
* 19-Oxotestosterone <=> 19-Hydroxytestosterone. 19-Hydroxytestosterone + [Reduced NADPH---hemoprotein reductase] + Oxygen <=> 19-Oxotestosterone + [Oxidized NADPH---hemoprotein reductase] + 2 H2O (R04761, EC 1.14.14.14). Catalysed by aromatase: 104042374.
* 19-Hydroxytestosterone <=> Testosterone. Testosterone + [Reduced NADPH---hemoprotein reductase] + Oxygen <=> 19-Hydroxytestosterone + [Oxidized NADPH---hemoprotein reductase] + H2O (R02501, EC 1.14.14.14). Catalysed by aromatase: 104042374.
* Testosterone <=> Androstenediol. Testosterone + H+ + NADH <=> Androstenediol + NAD+ (R02499, EC 1.1.1.145, 5.3.3.1). Catalysed by 3beta-hydroxy-Delta5-steroid dehydrogenase / steroid Delta-isomerase: HSD3B1.
* Estriol <=> 16alpha-Hydroxyestrone. Estriol + NAD+ <=> 16alpha-Hydroxyestrone + NADH + H+ (R04681, EC 1.1.1.62). Catalysed by 17beta-estradiol 17-dehydrogenase / 3alpha(17beta)-hydroxysteroid dehydrogenase (NAD+): HSD17B2; 17beta-estradiol 17-dehydrogenase / 3beta-hydroxysteroid 3-dehydrogenase: HSD17B7.
* Estriol <=> 16alpha-Hydroxyestrone. Estriol + NADP+ <=> 16alpha-Hydroxyestrone + NADPH + H+ (R04682, EC 1.1.1.62). Catalysed by 17beta-estradiol 17-dehydrogenase / 3alpha(17beta)-hydroxysteroid dehydrogenase (NAD+): HSD17B2; 17beta-estradiol 17-dehydrogenase / 3beta-hydroxysteroid 3-dehydrogenase: HSD17B7.
* Estrone <=> Estradiol-17beta. Estradiol-17beta + NADP+ <=> Estrone + NADPH + H+ (R02353, EC 1.1.1.62). Catalysed by 17beta-estradiol 17-dehydrogenase / 3alpha(17beta)-hydroxysteroid dehydrogenase (NAD+): HSD17B2; 17beta-estradiol 17-dehydrogenase / 3beta-hydroxysteroid 3-dehydrogenase: HSD17B7.
* Estrone <=> 16alpha-Hydroxyestrone. Estrone + H+ + Oxygen + NADPH <=> 16alpha-Hydroxyestrone + NADP+ + H2O (R02356, EC 1.14.14.1). Catalysed by cytochrome P450 family 3 subfamily A: 104053499, 104053500.
* Thymidine <=> dTMP. ATP + Thymidine <=> ADP + dTMP (R01567, EC 2.7.1.21). Catalysed by thymidine kinase: TK1 (104039678), TK2 (104043996).
* dTMP <=> dTDP. dTDP + H2O <=> dTMP + Orthophosphate (R02092, EC 3.6.1.5). Catalysed by apyrase: ENTPD1, ENTPD8, ENTPD3, 104051740, 104051749.
* dTDP <=> dTTP. dTTP + H2O <=> dTDP + Orthophosphate (R02095, EC 3.6.1.5). Catalysed by apyrase: ENTPD1, ENTPD8, ENTPD3, 104051740, 104051749.
* dTTP <=> dTMP. dTTP + H2O <=> dTMP + Diphosphate (R11323, EC 3.6.1.9, 3.6.1.-). Catalysed by ectonucleotide pyrophosphatase/phosphodiesterase family member 1/3: ENPP3, ENPP1; putative bifunctional nucleoside triphosphate pyrophosphatase / methyltransferase: ASMTL.
* Thymidine <=> dTMP. dTMP + H2O <=> Thymidine + Orthophosphate (R01569, EC 3.1.3.5, 3.1.3.89). Catalysed by 5'-nucleotidase: NT5M, NT5C1A, NT5C2, 104049227, NT5C1B, NT5C; 5'-deoxynucleotidase: HDDC2; 5'-nucleotidase: NT5E.
* iGb3-Cer + UDP-N-acetyl-D-galactosamine <=> iGb4-Cer. UDP-N-acetyl-D-galactosamine + iGb3-Cer <=> UDP + iGb4-Cer (R11321, EC 2.4.1.79). Catalysed by galactosylgalactosylglucosylceramide beta-D-acetylgalactosaminyltransferase: B3GALNT1.
* iGb4-Cer + UDP-N-acetyl-D-galactosamine <=> (Gal)2 (GalNAc)2 (Glc)1 (Cer)1. UDP-N-acetyl-D-galactosamine + iGb4-Cer <=> UDP + G02977 (R11322, EC 2.4.1.88). Catalysed by globoside alpha-N-acetylgalactosaminyltransferase: GBGT1 (104049004).
* Thomsen-Friedenreich antigen <=> Sialyl T antigen. CMP-N-acetylneuraminate + Thomsen-Friedenreich antigen <=> CMP + Sialyl T antigen (R05913, EC 2.4.3.4). Catalysed by beta-galactoside alpha-2,3-sialyltransferase (sialyltransferase 4A): ST3GAL1 (104047352); beta-galactoside alpha-2,3-sialyltransferase (sialyltransferase 4B): ST3GAL2 (104044575).
* Sialyl T antigen <=> (Gal)1 (GalNAc)1 (Neu5Ac)2 (Ser/Thr)1. CMP-N-acetylneuraminate + Sialyl T antigen <=> CMP + G00027 (R05914, EC 2.4.3.7). Catalysed by N-acetylgalactosaminide alpha-2,6-sialyltransferase (sialyltransferase 7C): ST6GALNAC3 (104052700).
* Biotin <=> Biotinyl-5'-AMP. ATP + Biotin <=> Diphosphate + Biotinyl-5'-AMP (R01074, EC 6.3.4.10, 6.3.4.11, 6.3.4.15, 6.3.4.9). Catalysed by biotin---protein ligase: HLCS (104049438).
* Biotinyl-5'-AMP <=> Holo-[carboxylase]. Biotinyl-5'-AMP + Apo-[carboxylase] <=> AMP + Holo-[carboxylase] (R05145, EC 6.3.4.10, 6.3.4.11, 6.3.4.15, 6.3.4.9). Catalysed by biotin---protein ligase: HLCS.
* HCO3- <=> CO2. HCO3- + H+ <=> CO2 + H2O (R10092, EC 4.2.1.1). Catalysed by carbonic anhydrase: CA5A (104043594), CA9 (104044434), CA12 (104044476), CA8 (104046120), 104046861, CA13 (104046862), CA3 (104048335), CA6 (104048887), CA7 (104049813), CA3 (104053241); carbonic anhydrase 2: 104040699; carbonic anhydrase 4: CA4 (104042470).
* Maltose <=> D-Glucose. Maltose + H2O <=> 2 D-Glucose (R00028, EC 3.2.1.20). Catalysed by alpha-glucosidase: 104045339; lysosomal alpha-glucosidase: GAA; neutral alpha-glucosidase C: GANC.
* 6-Pyruvoyltetrahydropterin <=> 6-Lactoyl-5,6,7,8-tetrahydropterin. 6-Lactoyl-5,6,7,8-tetrahydropterin + NADP+ <=> 6-Pyruvoyltetrahydropterin + NADPH + H+ (R04285, EC 1.1.1.184, 1.1.1.21). Catalysed by aldehyde reductase: 104041977, AKR1B1, 104044053, 104047492, 104048169; carbonyl reductase 1: 104039819.
* 6-Lactoyl-5,6,7,8-tetrahydropterin <=> Tetrahydrobiopterin. Tetrahydrobiopterin + NADP+ <=> 6-Lactoyl-5,6,7,8-tetrahydropterin + NADPH + H+ (R01813, EC 1.1.1.153). Catalysed by sepiapterin reductase: SPR.
* Tetrahydrobiopterin <=> Dihydrobiopterin. Dihydrobiopterin + NADH + H+ <=> Tetrahydrobiopterin + NAD+ (R01793, EC 1.5.1.34). Catalysed by dihydropteridine reductase: QDPR (104040754).
* 7,8-Dihydrobiopterin <=> Sepiapterin. 7,8-Dihydrobiopterin + NADP+ <=> Sepiapterin + NADPH + H+ (R02975, EC 1.1.1.153, 1.1.1.184). Catalysed by sepiapterin reductase: SPR; carbonyl reductase 1: 104039819.
* Tetrahydrobiopterin <=> Dihydrobiopterin. Dihydrobiopterin + NADPH + H+ <=> Tetrahydrobiopterin + NADP+ (R01794, EC 1.5.1.34). Catalysed by dihydropteridine reductase: QDPR.
* Tetrahydrobiopterin <=> 4a-Hydroxytetrahydrobiopterin. L-Phenylalanine + Tetrahydrobiopterin + Oxygen <=> L-Tyrosine + 4a-Hydroxytetrahydrobiopterin (R07211, EC 1.14.16.1). Catalysed by phenylalanine-4-hydroxylase: PAH.
* 4a-Hydroxytetrahydrobiopterin <=> Dihydrobiopterin. 4a-Hydroxytetrahydrobiopterin <=> Dihydrobiopterin + H2O (R04734, EC 4.2.1.96). Catalysed by 4a-hydroxytetrahydrobiopterin dehydratase: PCBD1 (104043227), PCBD2 (104053376).
* Tetrahydrobiopterin <=> 4a-Hydroxytetrahydrobiopterin. L-Tyrosine + Tetrahydrobiopterin + Oxygen <=> 3,4-Dihydroxy-L-phenylalanine + 4a-Hydroxytetrahydrobiopterin (R07212, EC 1.14.16.2). Catalysed by tyrosine 3-monooxygenase: 104041893, TH.
* Tetrahydrobiopterin <=> 4a-Hydroxytetrahydrobiopterin. L-Tryptophan + Tetrahydrobiopterin + Oxygen <=> 5-Hydroxy-L-tryptophan + 4a-Hydroxytetrahydrobiopterin (R07213, EC 1.14.16.4). Catalysed by tryptophan 5-monooxygenase: TPH1, TPH2.
* Tetrahydrobiopterin <=> 6-(1'-Hydroxy-2'-oxopropyl)-tetrahydropterin. Tetrahydrobiopterin + NADP+ <=> 6-(1'-Hydroxy-2'-oxopropyl)-tetrahydropterin + NADPH + H+ (R11764, EC 1.1.1.21). Catalysed by aldehyde reductase: 104041977, AKR1B1, 104044053, 104047492, 104048169.
* 6-(1'-Hydroxy-2'-oxopropyl)-tetrahydropterin <=> 6-Pyruvoyltetrahydropterin. 6-(1'-Hydroxy-2'-oxopropyl)-tetrahydropterin + NADP+ <=> 6-Pyruvoyltetrahydropterin + NADPH + H+ (R11763, EC 1.1.1.153). Catalysed by sepiapterin reductase: SPR.
* Tetrahydrobiopterin <=> 7,8-Dihydrobiopterin. Tetrahydrobiopterin + NADP+ <=> 7,8-Dihydrobiopterin + NADPH + H+ (R11765, EC 1.5.1.3). Catalysed by dihydrofolate reductase: DHFR.
* Naringenin <=> Naringenin 7-O-beta-D-glucoside. Naringenin 7-O-beta-D-glucoside + H2O <=> Naringenin + beta-D-Glucose (R13081, EC 3.2.1.21). Catalysed by beta-glucosidase: 104045513.
* N-Acetylneuraminate <=> N-Acetyl-D-mannosamine. N-Acetylneuraminate <=> N-Acetyl-D-mannosamine + Pyruvate (R01811, EC 4.1.3.3). Catalysed by N-acetylneuraminate lyase: NPL (104050182).
* Tyramine <=> 4-Hydroxyphenylacetaldehyde. Tyramine + H2O + Oxygen <=> 4-Hydroxyphenylacetaldehyde + Ammonia + Hydrogen peroxide (R02382, EC 1.4.3.4). Catalysed by monoamine oxidase: 104041217, 104041218.
* Very-long-chain acyl-CoA <=> Very-long-chain trans-2,3-dehydroacyl-CoA. Very-long-chain acyl-CoA + NADP+ <=> Very-long-chain trans-2,3-dehydroacyl-CoA + NADPH + H+ (R10828, EC 1.3.1.93). Catalysed by very-long-chain enoyl-CoA reductase: TECR (104041133).
* (S)-4-Hydroxymandelonitrile <=> Dhurrin. Dhurrin + H2O <=> (S)-4-Hydroxymandelonitrile + beta-D-Glucose (R10035, EC 3.2.1.21). Catalysed by beta-glucosidase: 104045513.
* Sphinganine 1-phosphate <=> Ethanolamine phosphate. Sphinganine 1-phosphate <=> Ethanolamine phosphate + Hexadecanal (R02464, EC 4.1.2.27). Catalysed by sphinganine-1-phosphate aldolase: SGPL1.
* Ethanolamine phosphate <=> Acetaldehyde. Ethanolamine phosphate + H2O <=> Acetaldehyde + Ammonia + Orthophosphate (R00748, EC 4.2.3.2). Catalysed by ethanolamine-phosphate phospho-lyase: ETNPPL (104047600).
* Sphinganine <=> Dihydroceramide. Dihydroceramide + H2O <=> Fatty acid + Sphinganine (R06518, EC 3.5.1.23). Catalysed by dihydroceramidase: 104047395, ACER3 (104051672); acid ceramidase: ASAH1; neutral ceramidase: ASAH2.
* Sphinganine <=> Sphinganine 1-phosphate. Sphinganine 1-phosphate + H2O <=> Sphinganine + Orthophosphate (R06520, EC 3.1.3.4). Catalysed by phospholipid phosphatase: PLPP2, PLPP3, PLPP1; sphingosine-1-phosphate phosphatase 1: SGPP1 (104050633); sphingosine-1-phosphate phosphotase 2: SGPP2 (104040154).
* Phytosphingosine <=> Phytoceramide. Phytoceramide + H2O <=> Fatty acid + Phytosphingosine (R06528, EC 3.5.1.23). Catalysed by acid ceramidase: ASAH1; neutral ceramidase: ASAH2.
* N-Acylsphingosine <=> Ceramide 1-phosphate. ATP + N-Acylsphingosine <=> ADP + Ceramide 1-phosphate (R01495, EC 2.7.1.138). Catalysed by ceramide kinase: CERK (104048319).
* N-Acylsphingosine <=> Sphingosine. Acyl-CoA + Sphingosine <=> CoA + N-Acylsphingosine (R01496, EC 2.3.1.291, 2.3.1.297, 2.3.1.298, 2.3.1.299). Catalysed by sphingoid base N-stearoyltransferase: CERS1; sphingoid base N-palmitoyltransferase: CERS5; very-long-chain ceramide synthase: 104049943; very-long-chain ceramide synthase / ultra-long-chain ceramide synthase: CERS3.
* Sphingosine <=> Psychosine. UDP-alpha-D-galactose + Sphingosine <=> UDP + Psychosine (R01928, EC 2.4.1.47). Catalysed by ceramide galactosyltransferase: UGT8, 104051037.
* Sphingosine <=> Sphingosine 1-phosphate. Sphingosine 1-phosphate + H2O <=> Sphingosine + Orthophosphate (R06521, EC 3.1.3.4). Catalysed by phospholipid phosphatase: PLPP2, PLPP3, PLPP1; sphingosine-1-phosphate phosphatase 1: SGPP1; sphingosine-1-phosphate phosphotase 2: SGPP2.
* Sphingosine <=> Psychosine. Psychosine + H2O <=> D-Galactose + Sphingosine (R13179, EC 3.2.1.46). Catalysed by galactosylceramidase: GALC (104044006).
* N-Acylsphingosine <=> Glucosylceramide. Glucosylceramide + H2O <=> D-Glucose + N-Acylsphingosine (R01498, EC 3.2.1.45). Catalysed by non-lysosomal glucosylceramidase: GBA2 (104048701).
* N-Acylsphingosine <=> Sphingomyelin. Sphingomyelin + H2O <=> N-Acylsphingosine + Choline phosphate (R02541, EC 3.1.4.12). Catalysed by sphingomyelin phosphodiesterase 3: SMPD3 (104046646); sphingomyelin phosphodiesterase 4: 104039451; ectonucleotide pyrophosphatase/phosphodiesterase family member 7: ENPP7 (104052829).
* N-Acylsphingosine <=> Galactosylceramide. Galactosylceramide + H2O <=> D-Galactose + N-Acylsphingosine (R03617, EC 3.2.1.46). Catalysed by galactosylceramidase: GALC.
* Galactosylceramide <=> GM4. Galactosylceramide + N-Acetylneuraminate <=> GM4 + H2O (R04018, EC 3.2.1.18). Catalysed by sialidase-2/3/4: NEU2 (104042829).
* Galactosylceramide <=> Sulfatide. Sulfatide + H2O <=> Galactosylceramide + Sulfate (R04856, EC 3.1.6.8). Catalysed by arylsulfatase A: ARSA (104048355).
